GeneralModelUpdatedV2 (HelikarLab/COMO): NAD metabolism
Organism: Homo sapiens
27 reactions and 29 genes.

reaction | equation | compartment | EC | gene rule | PMID
NADNe: NAD Nucleosidase, Extracellular | H2O + NAD+ -> H+ + Adenosine-5'-Diphosphate-Ribose + Nicotinamide | extracellular space | 3.2.2.5 | CD38 | 8394137
NADPN: NADP Nucleosidase | H2O + NADP+ -> H+ + Adenosine-5'-Diphosphate-D-Ribose 2-Phosphate + Nicotinamide | cytosol | 3.2.2.6 | - | 8382685
NMNS: Nicotinamide Ribotide (NMN) Synthetase | H+ + Nicotinamide + 5-Phospho-Alpha-D-Ribose 1-Diphosphate -> Diphosphate + Nicotinamide Ribotide | cytosol | 2.4.2.12 | NAMPT | 19513556
NMNATr: Nicotinamide-Nucleotide Adenylyltransferase | H+ + ATP + Nicotinamide Ribotide <-> NAD+ + Diphosphate | cytosol | 2.7.4.6 | NMNAT3 or NMNAT2 | -
r0527: Nicotinamide-D-Ribonucleotide Amidohydrolase | H2O + Nicotinamide Ribotide <-> Ammonium + Nicotinate D-Ribonucleotide | cytosol | 3.5.1.42 | - | 7021549
r0391: Nicotinate D-Ribonucleotide:Pyrophosphate Phosphoribosyltransferase | Diphosphate + Nicotinate D-Ribonucleotide <-> H+ + Nicotinate + 5-Phospho-Alpha-D-Ribose 1-Diphosphate | cytosol | 2.4.2.11 | NAPRT or QPRT | 17604275
NP1: Nucleotide Phosphatase | H+ + Nicotinate + Alpha-D-Ribose 1-Phosphate -> Orthophosphate + Nicotinate D-Ribonucleoside | cytosol | 2.4.2.1 | PNP | -
NICRNS: Nicotinate D-Ribonucleoside Kinase | ATP + Nicotinate D-Ribonucleoside -> H+ + ADP + Nicotinate D-Ribonucleotide | cytosol | 2.7.4.6 | - | -
r0584: Deamino-NAD+ Nucleotidohydrolase | H2O + Deamino-Nad+ <-> 2 H+ + AMP + Nicotinate D-Ribonucleotide | cytosol | 3.6.1.9 | ((ENPP3) and (NUDT12)) or ((ENPP1) and (NUDT12)) | 11579996, 11946484
NNATr: Nicotinate-Nucleotide Adenylyltransferase | H+ + ATP + Nicotinate D-Ribonucleotide -> Diphosphate + Deamino-Nad+ | cytosol | 2.7.7.18 | NMNAT3 or NMNAT2 or NMNAT1 | 12574164, 14516279
NADS2: NAD Synthase (Glutamine-Hydrolysing) | H2O + ATP + L-Glutamine + Deamino-Nad+ -> H+ + NAD+ + L-Glutamate + AMP + Diphosphate | cytosol | 6.3.5.1 | NADSYN1 | -
HMR_4261: Deamido-NAD+:Ammonia Ligase (AMP-Forming) | Ammonium + ATP + Deamino-Nad+ -> H+ + NAD+ + AMP + Diphosphate | cytosol | 6.3.5.1 | NADSYN1 | -
NT5C: Nicotinate D-Ribonucleotide Phosphohydrolase | H2O + Nicotinate D-Ribonucleotide -> Orthophosphate + Nicotinate D-Ribonucleoside | cytosol | 3.1.3.5 | NT5C2 or NT5C or NT5C1B or NT5C1A or NT5C3A or NT5E | -
NNDPR: Nicotinate-Nucleotide Diphosphorylase (Carboxylating) | 2 H+ + 5-Phospho-Alpha-D-Ribose 1-Diphosphate + Quinolinic Acid -> CO2 + Diphosphate + Nicotinate D-Ribonucleotide | cytosol | 2.4.2.19 | QPRT | 20206212
NNMT: Nicotinamide N-Methyltransferase | S-Adenosyl-L-Methionine + Nicotinamide -> 1-Methylnicotinamide + S-Adenosyl-L-Homocysteine | cytosol | 2.1.1.1 | NNMT | 8182091
PNP: Purine-Nucleoside Phosphorylase | Orthophosphate + N-Ribosylnicotinamide <-> H+ + Nicotinamide + Alpha-D-Ribose 1-Phosphate | cytosol | 2.4.2, 2.4.2.1 | PNP | 14704851, 9030766
NADPNe: Transport of NADP Nucleosidase, Extracellular | H2O + NADP+ -> H+ + Adenosine-5'-Diphosphate-D-Ribose 2-Phosphate + Nicotinamide | extracellular space | 3.2.2.6 | CD38 | 8394137
NMNATm: Nicotinamide-Nucleotide Adenylyltransferase, Mitochondrial | H+ + ATP + Nicotinamide Ribotide -> NAD+ + Diphosphate | mitochondrion | 2.7.7.1 | NMNAT3 | 12574164
NMNATn: Nicotinamide-Nucleotide Adenylyltransferase | ATP + H+ + Nicotinamide Ribotide -> Diphosphate + NAD+ | nucleus | 2.7.7.1 | NMNAT1 | 11027696, 11248244, 12574164
NNATn: Nicotinate-Nucleotide Adenylyltransferase | ATP + H+ + Nicotinate D-Ribonucleotide -> Diphosphate + Deamino-Nad+ | nucleus | 2.7.7.18 | NMNAT1 | 11027696, 12574164
HMR_4278: Deamido-NAD+:Ammonia Ligase (AMP-Forming) | ATP + Ammonium + Deamino-Nad+ -> Diphosphate + H+ + NAD+ + AMP | nucleus | 6.3.5.1 | NADSYN1 | -
RNMK: Ribosylnicotinamide Kinase | ATP + N-Ribosylnicotinamide -> H+ + ADP + Nicotinamide Ribotide | cytosol | 2.7.1.22 | NMRK1 | 15137942
THD1m: NAD (P) Transhydrogenase | NADP+ [mitochondrion] + H+ [cytosol] + NADH [mitochondrion] -> H+ [mitochondrion] + NADPH [mitochondrion] + NAD+ [mitochondrion] | several | 1.6.1.2 | NNT | 12223207, 8647343, 9524818
NADK: NAD Kinase | ATP + NAD+ -> H+ + ADP + NADP+ | cytosol | 2.7.1.23 | NADK | -
NADN: NAD Nucleosidase | H2O + NAD+ -> H+ + Adenosine-5'-Diphosphate-Ribose + Nicotinamide | cytosol | 3.2.2.5 | - | 8382685
HMR_4263: NAD+ Diphosphatase | H2O + NAD+ -> 2 H+ + AMP + Nicotinamide Ribotide | cytosol | 3.6.1.22 | NUDT12 | -
HMR_4270: Acid Phosphatase | H2O + NADP+ -> Orthophosphate + NAD+ | cytosol | 3.1.3.2 | ACP3 or ACP5 or ACP4 or ACP1 or PXYLP1 or ACP6 or ACP7 | -